EMBL GEMs Alloprevotella tannerae ATCC 51259: Amino Acid Metabolism
Organism: Alloprevotella tannerae ATCC 51259
3 reactions and 3 genes.
The model file names no subsystems; reactions are grouped by the subsystem or pathway that their identifiers have in BiGG, VMH, KEGG or MetaCyc, so a group may be only a fragment of its pathway.

- L-Aspartate 4-semialdehyde + H+ + Nicotinamide adenine dinucleotide phosphate - reduced + Putrescine -> H2O + Nicotinamide adenine dinucleotide phosphate + Carboxyspermidine in the cytosol. Carboxyspermidine dehydrogenase (EC 1.5.1.43), encoded by GCWU000325_RS02505 [WP_006254432_1].
- H+ + Carboxyspermidine -> CO2 + Spermidine in the cytosol. Carboxynorspermidine decarboxylase (EC 4.1.1.96), encoded by nspC [WP_006255689_1].
- LL-2,6-Diaminoheptanedioate + 2-Oxoglutarate -> L-Glutamate + H+ + H2O + 2,3,4,5-Tetrahydrodipicolinate in the cytosol. LL-diaminopimelate aminotransferase (EC 2.6.1.83), encoded by GCWU000325_RS03955 [WP_006254860_1].

Genes: nspC, GCWU000325_RS02505, GCWU000325_RS03955